ecModel_batch (SysBioChalmers/EnzymeConstrained_humanModels): Fatty acid biosynthesis (unsaturated)
Organism: Homo sapiens
104 reactions and 11 genes.

reaction | equation | compartment | EC | gene rule | PMID
(arm) | malonyl-CoA + oleoyl-CoA => pmet_HMR_2305 | cytosol | - | ELOVL5 or ELOVL1 or ELOVL7 or ELOVL6 or ELOVL2 | -
(No1) | 0.00010288 prot_Q9NYP7 [extracellular] + pmet_HMR_2305 [cytosol] => 3-oxo-11-cis-eicosenoyl-CoA [cytosol] + CO2 [cytosol] + CoA [cytosol] | several | - | ELOVL5 | -
(No1) | 3-oxo-11-cis-eicosenoyl-CoA [cytosol] + H+ [cytosol] + NADPH [cytosol] + 4.7893e-05 prot_Q53GQ0 [extracellular] => 3(S)-hydroxy-11-cis-eicosenoyl-CoA [cytosol] + NADP+ [cytosol] | several | - | HSD17B12 | -
(arm) | 3(S)-hydroxy-11-cis-eicosenoyl-CoA => pmet_HMR_2309 | cytosol | - | HACD3 or HIGD2A or HACD1 or HACD2 | -
(No1) | pmet_HMR_2309 [cytosol] + 6.6138e-11 prot_Q9P035 [extracellular] => H2O [cytosol] + trans,cis-2,11-eicosadienoyl-CoA [cytosol] | several | - | HACD3 | -
(No1) | H+ [cytosol] + NADPH [cytosol] + trans,cis-2,11-eicosadienoyl-CoA [cytosol] + 0.0016244 prot_Q9NZ01 [extracellular] => (11Z)-eicosenoyl-CoA [cytosol] + NADP+ [cytosol] | several | - | TECR | -
(arm) | (11Z)-eicosenoyl-CoA + malonyl-CoA => pmet_HMR_2315 | cytosol | - | ELOVL5 or ELOVL1 or ELOVL7 or ELOVL6 or ELOVL2 | -
(No1) | 0.00010288 prot_Q9NYP7 [extracellular] + pmet_HMR_2315 [cytosol] => 3-oxo-13cis-docosenoyl-CoA [cytosol] + CO2 [cytosol] + CoA [cytosol] | several | - | ELOVL5 | -
(No1) | 3-oxo-13cis-docosenoyl-CoA [cytosol] + H+ [cytosol] + NADPH [cytosol] + 4.7893e-05 prot_Q53GQ0 [extracellular] => 3(S)-hydroxy-13-cis-docosenoyl-CoA [cytosol] + NADP+ [cytosol] | several | - | HSD17B12 | -
(arm) | 3(S)-hydroxy-13-cis-docosenoyl-CoA => pmet_HMR_2319 | cytosol | - | HACD3 or HIGD2A or HACD1 or HACD2 | -
(No1) | 6.6138e-11 prot_Q9P035 [extracellular] + pmet_HMR_2319 [cytosol] => H2O [cytosol] + trans,cis-2,13-docosadienoyl-CoA [cytosol] | several | - | HACD3 | -
(No1) | H+ [cytosol] + NADPH [cytosol] + trans,cis-2,13-docosadienoyl-CoA [cytosol] + 0.0016244 prot_Q9NZ01 [extracellular] => (13Z)-docosenoyl-CoA [cytosol] + NADP+ [cytosol] | several | - | TECR | -
(arm) | (13Z)-docosenoyl-CoA + malonyl-CoA => pmet_HMR_2324 | cytosol | - | ELOVL5 or ELOVL1 or ELOVL7 or ELOVL6 or ELOVL2 | -
(No1) | 0.00010288 prot_Q9NYP7 [extracellular] + pmet_HMR_2324 [cytosol] => 3-oxo-cis-15-tetracosaenoyl-CoA [cytosol] + CO2 [cytosol] + CoA [cytosol] | several | - | ELOVL5 | -
(No1) | 3-oxo-cis-15-tetracosaenoyl-CoA [cytosol] + H+ [cytosol] + NADPH [cytosol] + 4.7893e-05 prot_Q53GQ0 [extracellular] => 3(S)-hydroxy-cis-15-tetracosaenoyl-CoA [cytosol] + NADP+ [cytosol] | several | - | HSD17B12 | -
(arm) | 3(S)-hydroxy-cis-15-tetracosaenoyl-CoA => pmet_HMR_2328 | cytosol | - | HACD3 or HIGD2A or HACD1 or HACD2 | -
(No1) | 6.6138e-11 prot_Q9P035 [extracellular] + pmet_HMR_2328 [cytosol] => H2O [cytosol] + trans,cis-2,15-tetracosadienoyl-CoA [cytosol] | several | - | HACD3 | -
(No1) | H+ [cytosol] + NADPH [cytosol] + trans,cis-2,15-tetracosadienoyl-CoA [cytosol] + 0.0016244 prot_Q9NZ01 [extracellular] => (15Z)-tetracosenoyl-CoA [cytosol] + NADP+ [cytosol] | several | - | TECR | -
(arm) | (15Z)-tetracosenoyl-CoA + malonyl-CoA => pmet_HMR_2332 | cytosol | - | ELOVL5 or ELOVL1 or ELOVL7 or ELOVL6 or ELOVL2 | -
(No1) | 0.00010288 prot_Q9NYP7 [extracellular] + pmet_HMR_2332 [cytosol] => 3-oxo-hexacosenoyl-CoA [cytosol] + CO2 [cytosol] + CoA [cytosol] | several | - | ELOVL5 | -
(No1) | 3-oxo-hexacosenoyl-CoA [cytosol] + H+ [cytosol] + NADPH [cytosol] + 4.7893e-05 prot_Q53GQ0 [extracellular] => 3(S)-hydroxy-hexacosenoyl-CoA [cytosol] + NADP+ [cytosol] | several | - | HSD17B12 | -
(arm) | 3(S)-hydroxy-hexacosenoyl-CoA => pmet_HMR_2336 | cytosol | - | HACD3 or HIGD2A or HACD1 or HACD2 | -
(No1) | 6.6138e-11 prot_Q9P035 [extracellular] + pmet_HMR_2336 [cytosol] => H2O [cytosol] + trans,cis-2,17-hexacosadienoyl-CoA [cytosol] | several | - | HACD3 | -
(No1) | H+ [cytosol] + NADPH [cytosol] + trans,cis-2,17-hexacosadienoyl-CoA [cytosol] + 0.0016244 prot_Q9NZ01 [extracellular] => hexacosenoyl-CoA [cytosol] + NADP+ [cytosol] | several | - | TECR | -
(No2) | 6.6138e-11 prot_Q9BW72 [extracellular] + pmet_HMR_2336 [cytosol] => H2O [cytosol] + trans,cis-2,17-hexacosadienoyl-CoA [cytosol] | several | - | HIGD2A | -
(No3) | 6.6138e-11 prot_B0YJ81 [extracellular] + pmet_HMR_2336 [cytosol] => H2O [cytosol] + trans,cis-2,17-hexacosadienoyl-CoA [cytosol] | several | - | HACD1 | -
(No4) | 6.6138e-11 prot_Q6Y1H2 [extracellular] + pmet_HMR_2336 [cytosol] => H2O [cytosol] + trans,cis-2,17-hexacosadienoyl-CoA [cytosol] | several | - | HACD2 | -
(No2) | 0.00010288 prot_Q9BW60 [extracellular] + pmet_HMR_2332 [cytosol] => 3-oxo-hexacosenoyl-CoA [cytosol] + CO2 [cytosol] + CoA [cytosol] | several | - | ELOVL1 | -
(No3) | 0.00010288 prot_A1L3X0 [extracellular] + pmet_HMR_2332 [cytosol] => 3-oxo-hexacosenoyl-CoA [cytosol] + CO2 [cytosol] + CoA [cytosol] | several | - | ELOVL7 | -
(No4) | 0.00010288 prot_Q9H5J4 [extracellular] + pmet_HMR_2332 [cytosol] => 3-oxo-hexacosenoyl-CoA [cytosol] + CO2 [cytosol] + CoA [cytosol] | several | - | ELOVL6 | -
(No5) | 0.00010288 prot_Q9NXB9 [extracellular] + pmet_HMR_2332 [cytosol] => 3-oxo-hexacosenoyl-CoA [cytosol] + CO2 [cytosol] + CoA [cytosol] | several | - | ELOVL2 | -
(No2) | 6.6138e-11 prot_Q9BW72 [extracellular] + pmet_HMR_2328 [cytosol] => H2O [cytosol] + trans,cis-2,15-tetracosadienoyl-CoA [cytosol] | several | - | HIGD2A | -
(No3) | 6.6138e-11 prot_B0YJ81 [extracellular] + pmet_HMR_2328 [cytosol] => H2O [cytosol] + trans,cis-2,15-tetracosadienoyl-CoA [cytosol] | several | - | HACD1 | -
(No4) | 6.6138e-11 prot_Q6Y1H2 [extracellular] + pmet_HMR_2328 [cytosol] => H2O [cytosol] + trans,cis-2,15-tetracosadienoyl-CoA [cytosol] | several | - | HACD2 | -
(No2) | 0.00010288 prot_Q9BW60 [extracellular] + pmet_HMR_2324 [cytosol] => 3-oxo-cis-15-tetracosaenoyl-CoA [cytosol] + CO2 [cytosol] + CoA [cytosol] | several | - | ELOVL1 | -
(No3) | 0.00010288 prot_A1L3X0 [extracellular] + pmet_HMR_2324 [cytosol] => 3-oxo-cis-15-tetracosaenoyl-CoA [cytosol] + CO2 [cytosol] + CoA [cytosol] | several | - | ELOVL7 | -
(No4) | 0.00010288 prot_Q9H5J4 [extracellular] + pmet_HMR_2324 [cytosol] => 3-oxo-cis-15-tetracosaenoyl-CoA [cytosol] + CO2 [cytosol] + CoA [cytosol] | several | - | ELOVL6 | -
(No5) | 0.00010288 prot_Q9NXB9 [extracellular] + pmet_HMR_2324 [cytosol] => 3-oxo-cis-15-tetracosaenoyl-CoA [cytosol] + CO2 [cytosol] + CoA [cytosol] | several | - | ELOVL2 | -
(No2) | 6.6138e-11 prot_Q9BW72 [extracellular] + pmet_HMR_2319 [cytosol] => H2O [cytosol] + trans,cis-2,13-docosadienoyl-CoA [cytosol] | several | - | HIGD2A | -
(No3) | 6.6138e-11 prot_B0YJ81 [extracellular] + pmet_HMR_2319 [cytosol] => H2O [cytosol] + trans,cis-2,13-docosadienoyl-CoA [cytosol] | several | - | HACD1 | -
(No4) | 6.6138e-11 prot_Q6Y1H2 [extracellular] + pmet_HMR_2319 [cytosol] => H2O [cytosol] + trans,cis-2,13-docosadienoyl-CoA [cytosol] | several | - | HACD2 | -
(No2) | 0.00010288 prot_Q9BW60 [extracellular] + pmet_HMR_2315 [cytosol] => 3-oxo-13cis-docosenoyl-CoA [cytosol] + CO2 [cytosol] + CoA [cytosol] | several | - | ELOVL1 | -
(No3) | 0.00010288 prot_A1L3X0 [extracellular] + pmet_HMR_2315 [cytosol] => 3-oxo-13cis-docosenoyl-CoA [cytosol] + CO2 [cytosol] + CoA [cytosol] | several | - | ELOVL7 | -
(No4) | 0.00010288 prot_Q9H5J4 [extracellular] + pmet_HMR_2315 [cytosol] => 3-oxo-13cis-docosenoyl-CoA [cytosol] + CO2 [cytosol] + CoA [cytosol] | several | - | ELOVL6 | -
(No5) | 0.00010288 prot_Q9NXB9 [extracellular] + pmet_HMR_2315 [cytosol] => 3-oxo-13cis-docosenoyl-CoA [cytosol] + CO2 [cytosol] + CoA [cytosol] | several | - | ELOVL2 | -
(No2) | pmet_HMR_2309 [cytosol] + 6.6138e-11 prot_Q9BW72 [extracellular] => H2O [cytosol] + trans,cis-2,11-eicosadienoyl-CoA [cytosol] | several | - | HIGD2A | -
(No3) | 6.6138e-11 prot_B0YJ81 [extracellular] + pmet_HMR_2309 [cytosol] => H2O [cytosol] + trans,cis-2,11-eicosadienoyl-CoA [cytosol] | several | - | HACD1 | -
(No4) | 6.6138e-11 prot_Q6Y1H2 [extracellular] + pmet_HMR_2309 [cytosol] => H2O [cytosol] + trans,cis-2,11-eicosadienoyl-CoA [cytosol] | several | - | HACD2 | -
(No2) | 0.00010288 prot_Q9BW60 [extracellular] + pmet_HMR_2305 [cytosol] => 3-oxo-11-cis-eicosenoyl-CoA [cytosol] + CO2 [cytosol] + CoA [cytosol] | several | - | ELOVL1 | -
(No3) | 0.00010288 prot_A1L3X0 [extracellular] + pmet_HMR_2305 [cytosol] => 3-oxo-11-cis-eicosenoyl-CoA [cytosol] + CO2 [cytosol] + CoA [cytosol] | several | - | ELOVL7 | -
(No4) | 0.00010288 prot_Q9H5J4 [extracellular] + pmet_HMR_2305 [cytosol] => 3-oxo-11-cis-eicosenoyl-CoA [cytosol] + CO2 [cytosol] + CoA [cytosol] | several | - | ELOVL6 | -
(No5) | 0.00010288 prot_Q9NXB9 [extracellular] + pmet_HMR_2305 [cytosol] => 3-oxo-11-cis-eicosenoyl-CoA [cytosol] + CO2 [cytosol] + CoA [cytosol] | several | - | ELOVL2 | -
(arm) | cis-vaccenoyl-CoA + malonyl-CoA => pmet_HMR_2342 | cytosol | - | ELOVL5 or ELOVL1 or ELOVL7 or ELOVL6 or ELOVL2 | -
(No1) | 0.00010288 prot_Q9NYP7 [extracellular] + pmet_HMR_2342 [cytosol] => 3-oxo-13-cis-eicosenoyl-CoA [cytosol] + CO2 [cytosol] + CoA [cytosol] | several | - | ELOVL5 | -
(No1) | 3-oxo-13-cis-eicosenoyl-CoA [cytosol] + H+ [cytosol] + NADPH [cytosol] + 4.7893e-05 prot_Q53GQ0 [extracellular] => 3(S)-hydroxy-13-cis-eicosenoyl-CoA [cytosol] + NADP+ [cytosol] | several | - | HSD17B12 | -
(arm) | 3(S)-hydroxy-13-cis-eicosenoyl-CoA => pmet_HMR_2344 | cytosol | - | HACD3 or HIGD2A or HACD1 or HACD2 | -
(No1) | 6.6138e-11 prot_Q9P035 [extracellular] + pmet_HMR_2344 [cytosol] => H2O [cytosol] + trans,cis-2,13-eicosadienoyl-CoA [cytosol] | several | - | HACD3 | -
(No1) | H+ [cytosol] + NADPH [cytosol] + trans,cis-2,13-eicosadienoyl-CoA [cytosol] + 0.0016244 prot_Q9NZ01 [extracellular] => (13Z)-eicosenoyl-CoA [cytosol] + NADP+ [cytosol] | several | - | TECR | -
(No2) | 6.6138e-11 prot_Q9BW72 [extracellular] + pmet_HMR_2344 [cytosol] => H2O [cytosol] + trans,cis-2,13-eicosadienoyl-CoA [cytosol] | several | - | HIGD2A | -
(No3) | 6.6138e-11 prot_B0YJ81 [extracellular] + pmet_HMR_2344 [cytosol] => H2O [cytosol] + trans,cis-2,13-eicosadienoyl-CoA [cytosol] | several | - | HACD1 | -
(No4) | 6.6138e-11 prot_Q6Y1H2 [extracellular] + pmet_HMR_2344 [cytosol] => H2O [cytosol] + trans,cis-2,13-eicosadienoyl-CoA [cytosol] | several | - | HACD2 | -
(No2) | 0.00010288 prot_Q9BW60 [extracellular] + pmet_HMR_2342 [cytosol] => 3-oxo-13-cis-eicosenoyl-CoA [cytosol] + CO2 [cytosol] + CoA [cytosol] | several | - | ELOVL1 | -
(No3) | 0.00010288 prot_A1L3X0 [extracellular] + pmet_HMR_2342 [cytosol] => 3-oxo-13-cis-eicosenoyl-CoA [cytosol] + CO2 [cytosol] + CoA [cytosol] | several | - | ELOVL7 | -
(No4) | 0.00010288 prot_Q9H5J4 [extracellular] + pmet_HMR_2342 [cytosol] => 3-oxo-13-cis-eicosenoyl-CoA [cytosol] + CO2 [cytosol] + CoA [cytosol] | several | - | ELOVL6 | -
(No5) | 0.00010288 prot_Q9NXB9 [extracellular] + pmet_HMR_2342 [cytosol] => 3-oxo-13-cis-eicosenoyl-CoA [cytosol] + CO2 [cytosol] + CoA [cytosol] | several | - | ELOVL2 | -
(arm) | (7Z)-octadecenoyl-CoA + malonyl-CoA => pmet_HMR_2347 | cytosol | - | ELOVL5 or ELOVL1 or ELOVL7 or ELOVL6 or ELOVL2 | -
(No1) | 0.00010288 prot_Q9NYP7 [extracellular] + pmet_HMR_2347 [cytosol] => 3-oxo-9-cis-eicosenoyl-CoA [cytosol] + CO2 [cytosol] + CoA [cytosol] | several | - | ELOVL5 | -
(No1) | 3-oxo-9-cis-eicosenoyl-CoA [cytosol] + H+ [cytosol] + NADPH [cytosol] + 4.7893e-05 prot_Q53GQ0 [extracellular] => 3(S)-hydroxy-9-cis-eicosenoyl-CoA [cytosol] + NADP+ [cytosol] | several | - | HSD17B12 | -
(arm) | 3(S)-hydroxy-9-cis-eicosenoyl-CoA => pmet_HMR_2349 | cytosol | - | HACD3 or HIGD2A or HACD1 or HACD2 | -
(No1) | 6.6138e-11 prot_Q9P035 [extracellular] + pmet_HMR_2349 [cytosol] => H2O [cytosol] + trans,cis-2,9-eicosadienoyl-CoA [cytosol] | several | - | HACD3 | -
(No1) | H+ [cytosol] + NADPH [cytosol] + trans,cis-2,9-eicosadienoyl-CoA [cytosol] + 0.0016244 prot_Q9NZ01 [extracellular] => 9-eicosenoyl-CoA [cytosol] + NADP+ [cytosol] | several | - | TECR | -
(arm) | 9-eicosenoyl-CoA + malonyl-CoA => pmet_HMR_2353 | cytosol | - | ELOVL5 or ELOVL1 or ELOVL7 or ELOVL6 or ELOVL2 | -
(No1) | 0.00010288 prot_Q9NYP7 [extracellular] + pmet_HMR_2353 [cytosol] => 3-oxo-11cis-docosenoyl-CoA [cytosol] + CO2 [cytosol] + CoA [cytosol] | several | - | ELOVL5 | -
(No1) | 3-oxo-11cis-docosenoyl-CoA [cytosol] + H+ [cytosol] + NADPH [cytosol] + 4.7893e-05 prot_Q53GQ0 [extracellular] => 3(S)-hydroxy-11-cis-docosenoyl-CoA [cytosol] + NADP+ [cytosol] | several | - | HSD17B12 | -
(arm) | 3(S)-hydroxy-11-cis-docosenoyl-CoA => pmet_HMR_2355 | cytosol | - | HACD3 or HIGD2A or HACD1 or HACD2 | -
(No1) | 6.6138e-11 prot_Q9P035 [extracellular] + pmet_HMR_2355 [cytosol] => H2O [cytosol] + trans,cis-2,11-docosadienoyl-CoA [cytosol] | several | - | HACD3 | -
(No1) | H+ [cytosol] + NADPH [cytosol] + trans,cis-2,11-docosadienoyl-CoA [cytosol] + 0.0016244 prot_Q9NZ01 [extracellular] => (11Z)-docosenoyl-CoA [cytosol] + NADP+ [cytosol] | several | - | TECR | -
(No2) | 6.6138e-11 prot_Q9BW72 [extracellular] + pmet_HMR_2355 [cytosol] => H2O [cytosol] + trans,cis-2,11-docosadienoyl-CoA [cytosol] | several | - | HIGD2A | -
(No3) | 6.6138e-11 prot_B0YJ81 [extracellular] + pmet_HMR_2355 [cytosol] => H2O [cytosol] + trans,cis-2,11-docosadienoyl-CoA [cytosol] | several | - | HACD1 | -
(No4) | 6.6138e-11 prot_Q6Y1H2 [extracellular] + pmet_HMR_2355 [cytosol] => H2O [cytosol] + trans,cis-2,11-docosadienoyl-CoA [cytosol] | several | - | HACD2 | -
(No2) | 0.00010288 prot_Q9BW60 [extracellular] + pmet_HMR_2353 [cytosol] => 3-oxo-11cis-docosenoyl-CoA [cytosol] + CO2 [cytosol] + CoA [cytosol] | several | - | ELOVL1 | -
(No3) | 0.00010288 prot_A1L3X0 [extracellular] + pmet_HMR_2353 [cytosol] => 3-oxo-11cis-docosenoyl-CoA [cytosol] + CO2 [cytosol] + CoA [cytosol] | several | - | ELOVL7 | -
(No4) | 0.00010288 prot_Q9H5J4 [extracellular] + pmet_HMR_2353 [cytosol] => 3-oxo-11cis-docosenoyl-CoA [cytosol] + CO2 [cytosol] + CoA [cytosol] | several | - | ELOVL6 | -
(No5) | 0.00010288 prot_Q9NXB9 [extracellular] + pmet_HMR_2353 [cytosol] => 3-oxo-11cis-docosenoyl-CoA [cytosol] + CO2 [cytosol] + CoA [cytosol] | several | - | ELOVL2 | -
(No2) | 6.6138e-11 prot_Q9BW72 [extracellular] + pmet_HMR_2349 [cytosol] => H2O [cytosol] + trans,cis-2,9-eicosadienoyl-CoA [cytosol] | several | - | HIGD2A | -
(No3) | 6.6138e-11 prot_B0YJ81 [extracellular] + pmet_HMR_2349 [cytosol] => H2O [cytosol] + trans,cis-2,9-eicosadienoyl-CoA [cytosol] | several | - | HACD1 | -
(No4) | 6.6138e-11 prot_Q6Y1H2 [extracellular] + pmet_HMR_2349 [cytosol] => H2O [cytosol] + trans,cis-2,9-eicosadienoyl-CoA [cytosol] | several | - | HACD2 | -
(No2) | 0.00010288 prot_Q9BW60 [extracellular] + pmet_HMR_2347 [cytosol] => 3-oxo-9-cis-eicosenoyl-CoA [cytosol] + CO2 [cytosol] + CoA [cytosol] | several | - | ELOVL1 | -
(No3) | 0.00010288 prot_A1L3X0 [extracellular] + pmet_HMR_2347 [cytosol] => 3-oxo-9-cis-eicosenoyl-CoA [cytosol] + CO2 [cytosol] + CoA [cytosol] | several | - | ELOVL7 | -
(No4) | 0.00010288 prot_Q9H5J4 [extracellular] + pmet_HMR_2347 [cytosol] => 3-oxo-9-cis-eicosenoyl-CoA [cytosol] + CO2 [cytosol] + CoA [cytosol] | several | - | ELOVL6 | -
(No5) | 0.00010288 prot_Q9NXB9 [extracellular] + pmet_HMR_2347 [cytosol] => 3-oxo-9-cis-eicosenoyl-CoA [cytosol] + CO2 [cytosol] + CoA [cytosol] | several | - | ELOVL2 | -
(arm) | (6Z,9Z)-octadecadienoyl-CoA + malonyl-CoA => pmet_HMR_2361 | cytosol | - | ELOVL5 or ELOVL1 or ELOVL7 or ELOVL6 or ELOVL2 | -
(No1) | 0.00010288 prot_Q9NYP7 [extracellular] + pmet_HMR_2361 [cytosol] => 3-oxo-eicosadienoyl-CoA [cytosol] + CO2 [cytosol] + CoA [cytosol] | several | - | ELOVL5 | -
(No1) | 3-oxo-eicosadienoyl-CoA [cytosol] + H+ [cytosol] + NADPH [cytosol] + 4.7893e-05 prot_Q53GQ0 [extracellular] => 3(S)-hydroxy-3-oxo-eicosadienoyl-CoA [cytosol] + NADP+ [cytosol] | several | - | HSD17B12 | -
(arm) | 3(S)-hydroxy-3-oxo-eicosadienoyl-CoA => pmet_HMR_2363 | cytosol | - | HACD3 or HIGD2A or HACD1 or HACD2 | -
(No1) | 6.6138e-11 prot_Q9P035 [extracellular] + pmet_HMR_2363 [cytosol] => H2O [cytosol] + trans,cis-2,8,11-eicosatrienoyl-CoA [cytosol] | several | - | HACD3 | -
(No1) | H+ [cytosol] + NADPH [cytosol] + trans,cis-2,8,11-eicosatrienoyl-CoA [cytosol] + 0.0016244 prot_Q9NZ01 [extracellular] => (8Z,11Z)-eicosadienoyl-CoA [cytosol] + NADP+ [cytosol] | several | - | TECR | -
(No2) | 6.6138e-11 prot_Q9BW72 [extracellular] + pmet_HMR_2363 [cytosol] => H2O [cytosol] + trans,cis-2,8,11-eicosatrienoyl-CoA [cytosol] | several | - | HIGD2A | -
(No3) | 6.6138e-11 prot_B0YJ81 [extracellular] + pmet_HMR_2363 [cytosol] => H2O [cytosol] + trans,cis-2,8,11-eicosatrienoyl-CoA [cytosol] | several | - | HACD1 | -
(No4) | 6.6138e-11 prot_Q6Y1H2 [extracellular] + pmet_HMR_2363 [cytosol] => H2O [cytosol] + trans,cis-2,8,11-eicosatrienoyl-CoA [cytosol] | several | - | HACD2 | -
(No2) | 0.00010288 prot_Q9BW60 [extracellular] + pmet_HMR_2361 [cytosol] => 3-oxo-eicosadienoyl-CoA [cytosol] + CO2 [cytosol] + CoA [cytosol] | several | - | ELOVL1 | -
(No3) | 0.00010288 prot_A1L3X0 [extracellular] + pmet_HMR_2361 [cytosol] => 3-oxo-eicosadienoyl-CoA [cytosol] + CO2 [cytosol] + CoA [cytosol] | several | - | ELOVL7 | -
(No4) | 0.00010288 prot_Q9H5J4 [extracellular] + pmet_HMR_2361 [cytosol] => 3-oxo-eicosadienoyl-CoA [cytosol] + CO2 [cytosol] + CoA [cytosol] | several | - | ELOVL6 | -
(No5) | 0.00010288 prot_Q9NXB9 [extracellular] + pmet_HMR_2361 [cytosol] => 3-oxo-eicosadienoyl-CoA [cytosol] + CO2 [cytosol] + CoA [cytosol] | several | - | ELOVL2 | -